1352.14893 (emmamglass/ProbioticsAndWomensHealth): Terpenoid backbone biosynthesis
Organism: an organism or community that the file does not name
13 reactions and 11 genes.
The model file names no subsystems; reactions are grouped by the subsystem or pathway that their identifiers have in BiGG, VMH, KEGG or MetaCyc, so a group may be only a fragment of its pathway.
Gene identifiers with a prefix, such as sth:STH1670, appear to be sequence matches in KEGG and can belong to other species.

1. (E)-4-hydroxy-3-methylbut-2-en-1-yl diphosphate reductase (rxn26481_c), EC 1.17.1.2
   1-Hydroxy-2-methyl-2-butenyl 4-diphosphate + NADH + H+ → DMAPP + H2O + NAD  (cytosol)
   Genes: sth:STH1670

2. (2E,6E)-farnesyl diphosphate synthetase (rxn38135_c), EC 2.5.1.1
   Isopentenyldiphosphate + DMAPP → PPi + H+ + Geranyldiphosphate  (cytosol)
   Genes: efc:EFAU004_00755

3. (2E,6E)-farnesyl diphosphate synthase (rxn38104_c), EC 2.5.1.10
   Geranyldiphosphate + Isopentenyldiphosphate → PPi + H+ + Farnesyldiphosphate  (cytosol)
   Genes: efc:EFAU004_00755

4. Heppp Synthase (rxn29019_c), EC 2.5.1.30
   Farnesyldiphosphate + 4 Isopentenyldiphosphate → all-trans-Heptaprenyl diphosphate + 4 PPi + 4 H+  (cytosol)
   Genes: efau:EFAU085_02898 or sth:STH903 or efc:EFAU004_02839

5. Trans,Trans-Farnesyl-Diphosphate:Isopentenyl-Diphosphate Farnesyltranstransferase (rxn38099_c), EC 2.5.1.29
   Isopentenyldiphosphate + Farnesyldiphosphate → Geranylgeranyl diphosphate + PPi + H+  (cytosol)
   Genes: efc:EFAU004_00755

6. Isopentenylpyrophosphate Isomerase (rxn19936_c), EC 5.3.3.2
   Isopentenyldiphosphate ⇌ DMAPP  (cytosol)
   Genes: efc:EFAU004_00257

7. (E)-4-hydroxy-3-methylbut-2-en-1-yl diphosphate reductase (rxn19956_c), EC 1.17.1.2
   NADPH + H+ + 1-Hydroxy-2-methyl-2-butenyl 4-diphosphate → Isopentenyldiphosphate + H2O + NADP  (cytosol)
   Genes: sth:STH1670

8. Di-Trans,Poly-Cis-Decaprenyl-Diphosphate:Isopentenyl-Diphosphate (rxn32376_c), EC 2.5.1.31
   trans,trans,cis-Geranylgeranyl diphosphate + 7 Isopentenyldiphosphate → 7 PPi + 7 H+ + Bactoprenyl diphosphate  (cytosol)
   Genes: efc:EFAU004_01724

9. Cdp-Me Kinase (rxn27525_c), EC 2.7.1.148
   4--cytidine5-diphospho-2-C-methyl-D-erythritol + ATP ⇌ 2-phospho-4--cytidine5-diphospho-2-C-methyl-D-erythritol + ADP + H+  (cytosol)
   Genes: efc:EFAU004_02638

10. Hydroxymethylglutaryl-Coa Reductase (rxn37685_c), EC 1.1.1.88
   Mevalonic acid + 2 NAD + CoA ⇌ 2 NADH + 2 H+ + HMG-CoA  (cytosol)
   Genes: efc:EFAU004_01239

11. ATP:(R)-mevalonate 5-phosphotransferase (rxn01607_c), EC 2.7.1.36
   ATP + Mevalonic acid ⇌ 5-phosphomevalonate + ADP + H+  (cytosol)

12. Atp:(R)-5-Phosphomevalonate Phosphotransferase (rxn20592_c), EC 2.7.4.2
   5-phosphomevalonate + ATP + H+ ⇌ ADP + 5-diphosphomevalonate  (cytosol)
   Genes: efau:EFAU085_00216

13. Atp:(R)-5-Diphosphomevalonate Carboxy-Lyase (Adding Atp; Isopentenyl-Diphosphate-Forming) (rxn00829_c), EC 4.1.1.33
   5-diphosphomevalonate + ATP → Isopentenyldiphosphate + ADP + Phosphate + CO2  (cytosol)
   Genes: efc:EFAU004_00259

Genes: sth:STH1670, efau:EFAU085_02898, sth:STH903, efc:EFAU004_02839, efc:EFAU004_02638, efc:EFAU004_00259, efau:EFAU085_00216, efc:EFAU004_01724, efc:EFAU004_00755, efc:EFAU004_00257, efc:EFAU004_01239